A KEGG organism pathway
Organism: Microcella alkaliphila (Prokaryotes > Bacteria > Actinomycetota > Microcella) (part 4 of 6)
Projected from a reference pathway through KEGG orthologs, so not all of it need apply to this organism.

Further reactions
4-Methylcatechol <=> 2-Hydroxy-5-methyl-cis,cis-muconic semialdehyde. 4-Methylcatechol + Oxygen <=> 2-Hydroxy-5-methyl-cis,cis-muconic semialdehyde (R05295, EC 1.13.11.2). Catalysed by catechol 2,3-dioxygenase: MalAC0309_0033.
OPC8-CoA <=> trans-2-Enoyl-OPC8-CoA. OPC8-CoA + FAD <=> trans-2-Enoyl-OPC8-CoA + FADH2 (R07888, EC 1.3.3.6). Catalysed by acyl-CoA oxidase: acx2.
3-Oxo-OPC8-CoA <=> OPC6-CoA. OPC6-CoA + Acetyl-CoA <=> CoA + 3-Oxo-OPC8-CoA (R07891, EC 2.3.1.16). Catalysed by acetyl-CoA acyltransferase: fadA.
OPC6-CoA <=> trans-2-Enoyl-OPC6-CoA. OPC6-CoA + FAD <=> trans-2-Enoyl-OPC6-CoA + FADH2 (R07892, EC 1.3.3.6). Catalysed by acyl-CoA oxidase: acx2.
3-Oxo-OPC6-CoA <=> OPC4-CoA. OPC4-CoA + Acetyl-CoA <=> CoA + 3-Oxo-OPC6-CoA (R07895, EC 2.3.1.16). Catalysed by acetyl-CoA acyltransferase: fadA.
OPC4-CoA <=> trans-2-Enoyl-OPC4-CoA. OPC4-CoA + FAD <=> trans-2-Enoyl-OPC4-CoA + FADH2 (R07896, EC 1.3.3.6). Catalysed by acyl-CoA oxidase: acx2.
3-Oxo-OPC4-CoA <=> (+)-7-Isojasmonic acid CoA. (+)-7-Isojasmonic acid CoA + Acetyl-CoA <=> CoA + 3-Oxo-OPC4-CoA (R07899, EC 2.3.1.16). Catalysed by acetyl-CoA acyltransferase: fadA.
Pyruvate <=> Oxaloacetate. ATP + Pyruvate + HCO3- <=> ADP + Orthophosphate + Oxaloacetate (R00344, EC 6.4.1.1). Catalysed by pyruvate carboxylase: pca (MalAC0309_1275).
2-Oxoglutarate <=> L-Glutamate. L-Glutamate + NADP+ + H2O <=> 2-Oxoglutarate + Ammonia + NADPH + H+ (R00248, EC 1.4.1.13, 1.4.1.4). Catalysed by glutamate dehydrogenase (NADP+): MalAC0309_1220; glutamate synthase (NADPH) large chain: gltB (MalAC0309_1435); glutamate synthase (NADPH) small chain: gltD (MalAC0309_1436).
D-Erythrose 4-phosphate + Glycerone phosphate <=> Sedoheptulose 1,7-bisphosphate. Sedoheptulose 1,7-bisphosphate <=> Glycerone phosphate + D-Erythrose 4-phosphate (R01829, EC 4.1.2.13). Catalysed by fructose-bisphosphate aldolase, class II: MalAC0309_0357, fba.
GTP <=> Formamidopyrimidine nucleoside triphosphate. GTP + H2O <=> Formamidopyrimidine nucleoside triphosphate (R00428, EC 3.5.4.16). Catalysed by GTP cyclohydrolase IA: folE (MalAC0309_2675).
Formamidopyrimidine nucleoside triphosphate <=> 2,5-Diaminopyrimidine nucleoside triphosphate. Formamidopyrimidine nucleoside triphosphate + H2O <=> 2,5-Diaminopyrimidine nucleoside triphosphate + Formate (R05046, EC 3.5.4.16). Catalysed by GTP cyclohydrolase IA: folE.
2,5-Diaminopyrimidine nucleoside triphosphate <=> 2,5-Diamino-6-(5'-triphosphoryl-3',4'-trihydroxy-2'-oxopentyl)-amino-4-oxopyrimidine (R05048, EC 3.5.4.16). Catalysed by GTP cyclohydrolase IA: folE.
2,5-Diamino-6-(5'-triphosphoryl-3',4'-trihydroxy-2'-oxopentyl)-amino-4-oxopyrimidine <=> 7,8-Dihydroneopterin 3'-triphosphate. 7,8-Dihydroneopterin 3'-triphosphate + H2O <=> 2,5-Diamino-6-(5'-triphosphoryl-3',4'-trihydroxy-2'-oxopentyl)-amino-4-oxopyrimidine (R04639, EC 3.5.4.16). Catalysed by GTP cyclohydrolase IA: folE.
7,8-Dihydroneopterin <=> 6-(Hydroxymethyl)-7,8-dihydropterin. 7,8-Dihydroneopterin <=> Glycolaldehyde + 6-(Hydroxymethyl)-7,8-dihydropterin (R03504, EC 4.1.2.25). Catalysed by dihydroneopterin aldolase / 2-amino-4-hydroxy-6-hydroxymethyldihydropteridine diphosphokinase: MalAC0309_2673.
6-(Hydroxymethyl)-7,8-dihydropterin <=> 6-Hydroxymethyl-7,8-dihydropterin diphosphate. ATP + 6-(Hydroxymethyl)-7,8-dihydropterin <=> AMP + 6-Hydroxymethyl-7,8-dihydropterin diphosphate (R03503, EC 2.7.6.3). Catalysed by dihydroneopterin aldolase / 2-amino-4-hydroxy-6-hydroxymethyldihydropteridine diphosphokinase: MalAC0309_2673.
6-(Hydroxymethyl)-7,8-dihydropterin <=> Dihydropteroate. 6-(Hydroxymethyl)-7,8-dihydropterin + 4-Aminobenzoate <=> Dihydropteroate + H2O (R03066, EC 2.5.1.15). Catalysed by dihydropteroate synthase: MalAC0309_2674.
6-Hydroxymethyl-7,8-dihydropterin diphosphate <=> Dihydropteroate. 6-Hydroxymethyl-7,8-dihydropterin diphosphate + 4-Aminobenzoate <=> Diphosphate + Dihydropteroate (R03067, EC 2.5.1.15). Catalysed by dihydropteroate synthase: MalAC0309_2674.
Dihydropteroate <=> Dihydrofolate. ATP + Dihydropteroate + L-Glutamate <=> ADP + Orthophosphate + Dihydrofolate (R02237, EC 6.3.2.12, 6.3.2.17). Catalysed by dihydrofolate synthase / folylpolyglutamate synthase: folC (MalAC0309_2058).
Geranylgeranyl diphosphate <=> Prephytoene diphosphate. 2 Geranylgeranyl diphosphate <=> Diphosphate + Prephytoene diphosphate (R02065, EC 2.5.1.32). Catalysed by 15-cis-phytoene synthase: MalAC0309_0137.
Prephytoene diphosphate <=> 15-cis-Phytoene. Prephytoene diphosphate <=> Diphosphate + 15-cis-Phytoene (R04218, EC 2.5.1.32). Catalysed by 15-cis-phytoene synthase: MalAC0309_0137.
Dolichyl phosphate D-mannose + [Protein]-L-serine <=> (Man)1 (Ser/Thr)1. Dolichyl phosphate D-mannose + [Protein]-L-serine <=> Dolichyl phosphate + G13027 (R07620, EC 2.4.1.109). Catalysed by dolichyl-phosphate-mannose-protein mannosyltransferase: MalAC0309_0768.
5-Aminopentanoate <=> 5-Oxopentanoate. 5-Aminopentanoate + 2-Oxoglutarate <=> 5-Oxopentanoate + L-Glutamate (R02274, EC 2.6.1.48). Catalysed by 4-aminobutyrate aminotransferase / (S)-3-amino-2-methylpropionate transaminase / 5-aminovalerate transaminase: gabT.
5-Oxopentanoate <=> Glutarate. 5-Oxopentanoate + NAD+ + H2O <=> Glutarate + NADH + H+ (R02401, EC 1.2.1.20). Catalysed by succinate-semialdehyde dehydrogenase / glutarate-semialdehyde dehydrogenase: MalAC0309_0992, MalAC0309_1255.
Glutaryl-CoA <=> Crotonoyl-CoA. Glutaryl-CoA + Electron-transferring flavoprotein <=> Crotonoyl-CoA + Reduced electron-transferring flavoprotein + CO2 (R02488, EC 1.3.8.6). Catalysed by glutaryl-CoA dehydrogenase: MalAC0309_1253, MalAC0309_2256.
L-2-Aminoadipate <=> 2-Oxoadipate. L-2-Aminoadipate + 2-Oxoglutarate <=> 2-Oxoadipate + L-Glutamate (R01939, EC 2.6.1.39). Catalysed by 2-aminoadipate transaminase: MalAC0309_0213.
D-Glycerate <=> 2-Phospho-D-glycerate. D-Glycerate + ATP <=> 2-Phospho-D-glycerate + ADP (R08572, EC 2.7.1.165). Catalysed by glycerate 2-kinase: MalAC0309_0093, MalAC0309_2509.
2-Phosphoglycolate <=> Glycolate. 2-Phosphoglycolate + H2O <=> Glycolate + Orthophosphate (R01334, EC 3.1.3.18). Catalysed by phosphoglycolate phosphatase: MalAC0309_0254.
Glycolate + Oxygen <=> Glyoxylate + Hydrogen peroxide (R00475, EC 1.1.3.15). Catalysed by glycolate dehydrogenase FAD-linked subunit: MalAC0309_1260.
Glyoxylate + L-Glutamate <=> 2-Oxoglutarate + Glycine. Glycine + 2-Oxoglutarate <=> Glyoxylate + L-Glutamate (R00372, EC 2.6.1.-). Catalysed by 2-aminoadipate transaminase: MalAC0309_0213.
Glyoxylate <=> Glycine. L-Alanine + Glyoxylate <=> Pyruvate + Glycine (R00369, EC 2.6.1.-). Catalysed by 2-aminoadipate transaminase: MalAC0309_0213.
Malonyl-[acp] methyl ester <=> 3-Ketoglutaryl-[acp] methyl ester. Malonyl-[acp] methyl ester + Malonyl-[acyl-carrier protein] <=> 3-Ketoglutaryl-[acp] methyl ester + CO2 + Acyl-carrier protein (R10115, EC 2.3.1.179). Catalysed by 3-oxoacyl-[acyl-carrier-protein] synthase II: fabF.
3-Ketoglutaryl-[acp] methyl ester <=> 3-Hydroxyglutaryl-[acp] methyl ester. 3-Ketoglutaryl-[acp] methyl ester + NADPH + H+ <=> 3-Hydroxyglutaryl-[acp] methyl ester + NADP+ (R10116, EC 1.1.1.100). Catalysed by 3-oxoacyl-[acyl-carrier protein] reductase: fabG.
Glutaryl-[acp] methyl ester <=> 3-Ketopimeloyl-[acp] methyl ester. Glutaryl-[acp] methyl ester + Malonyl-[acyl-carrier protein] <=> 3-Ketopimeloyl-[acp] methyl ester + CO2 + Acyl-carrier protein (R10119, EC 2.3.1.179). Catalysed by 3-oxoacyl-[acyl-carrier-protein] synthase II: fabF.
3-Ketopimeloyl-[acp] methyl ester <=> 3-Hydroxypimeloyl-[acp] methyl ester. 3-Ketopimeloyl-[acp] methyl ester + NADPH + H+ <=> 3-Hydroxypimeloyl-[acp] methyl ester + NADP+ (R10120, EC 1.1.1.100). Catalysed by 3-oxoacyl-[acyl-carrier protein] reductase: fabG.
2-Methoxy-6-all-trans-polyprenyl-1,4-benzoquinol <=> 5-Methoxy-2-methyl-3-(all-trans-polyprenyl)benzene-1,4-diol. S-Adenosyl-L-methionine + 2-Methoxy-6-all-trans-polyprenyl-1,4-benzoquinol <=> S-Adenosyl-L-homocysteine + 5-Methoxy-2-methyl-3-(all-trans-polyprenyl)benzene-1,4-diol (R09737, EC 2.1.1.201). Catalysed by demethylmenaquinone methyltransferase / 2-methoxy-6-polyprenyl-1,4-benzoquinol methylase: ubiE.
UDP-glucose <=> UDP-glucuronate. UDP-glucose + H2O + 2 NAD+ <=> UDP-glucuronate + 2 NADH + 2 H+ (R00286, EC 1.1.1.22). Catalysed by UDPglucose 6-dehydrogenase: MalAC0309_2313.
Xylitol <=> D-Xylulose. Xylitol + NAD+ <=> D-Xylulose + NADH + H+ (R01896, EC 1.1.1.14). Catalysed by L-iditol 2-dehydrogenase: MalAC0309_0095.
D-Xylulose <=> D-Xylulose 5-phosphate. ATP + D-Xylulose <=> ADP + D-Xylulose 5-phosphate (R01639, EC 2.7.1.17). Catalysed by xylulokinase: MalAC0309_0097, MalAC0309_0386, MalAC0309_2646.
trans-Cinnamate <=> cis-3-(3-Carboxyethenyl)-3,5-cyclohexadiene-1,2-diol. trans-Cinnamate + Oxygen + NADH + H+ <=> cis-3-(3-Carboxyethenyl)-3,5-cyclohexadiene-1,2-diol + NAD+ (R06783, EC 1.14.12.19). Catalysed by 3-phenylpropionate/trans-cinnamate dioxygenase ferredoxin component: MalAC0309_1485.
3-Oxoadipyl-CoA <=> Succinyl-CoA. Succinyl-CoA + Acetyl-CoA <=> CoA + 3-Oxoadipyl-CoA (R00829, EC 2.3.1.16). Catalysed by acetyl-CoA acyltransferase: fadA.
3-Hydroxy-L-kynurenine <=> 3-Hydroxyanthranilate. 3-Hydroxy-L-kynurenine + H2O <=> 3-Hydroxyanthranilate + L-Alanine (R02668, EC 3.7.1.3). Catalysed by kynureninase: MalAC0309_0305.
L-Galactose <=> L-Galactono-1,4-lactone. L-Galactose + NAD+ <=> L-Galactono-1,4-lactone + NADH + H+ (R07675, EC 1.1.1.122). Catalysed by D-threo-aldose 1-dehydrogenase: MalAC0309_2486.
Oxaloacetate <=> L-Aspartate. L-Aspartate + 2-Oxoglutarate <=> Oxaloacetate + L-Glutamate (R00355, EC 2.6.1.1). Catalysed by aspartate aminotransferase: aspC.
(6Z,9Z,12Z,15Z,18Z,21Z)-Tetracosahexaenoyl-CoA => (2E,6Z,9Z,12Z,15Z,18Z,21Z)-Tetracosaheptaenoyl-CoA. (6Z,9Z,12Z,15Z,18Z,21Z)-Tetracosahexaenoyl-CoA + Oxygen <=> (2E,6Z,9Z,12Z,15Z,18Z,21Z)-Tetracosaheptaenoyl-CoA + Hydrogen peroxide (R07934, EC 1.3.3.6). Catalysed by acyl-CoA oxidase: acx2.
(6Z,9Z,12Z,15Z,18Z)-Tetracosapentaenoyl-CoA => (2E,6Z,9Z,12Z,15Z,18Z)-Tetracosahexaenoyl-CoA. (6Z,9Z,12Z,15Z,18Z)-Tetracosapentaenoyl-CoA + Oxygen <=> (2E,6Z,9Z,12Z,15Z,18Z)-Tetracosahexaenoyl-CoA + Hydrogen peroxide (R07950, EC 1.3.3.6). Catalysed by acyl-CoA oxidase: acx2.
Anthraniloyl-CoA <=> 2-Methylquinolin-4-ol. Anthraniloyl-CoA + 2 Malonyl-CoA <=> 2-Methylquinolin-4-ol + 3 CO2 + 3 CoA (R12049, EC 2.3.1.-). Catalysed by acyl carrier protein: acpP (MalAC0309_1659).
Indoleglycerol phosphate <=> Indole. Indoleglycerol phosphate <=> Indole + D-Glyceraldehyde 3-phosphate (R02340, EC 4.2.1.20). Catalysed by tryptophan synthase alpha chain: trpA; tryptophan synthase beta chain: MalAC0309_1432.
Acetate <=> Acetyl-CoA. ATP + Acetate + CoA <=> AMP + Diphosphate + Acetyl-CoA (R00235, EC 6.2.1.1). Catalysed by acetyl-CoA synthetase: acsA (MalAC0309_0602).
2-Oxo-3-hydroxy-4-phosphobutanoate <=> O-Phospho-4-hydroxy-L-threonine. O-Phospho-4-hydroxy-L-threonine + 2-Oxoglutarate <=> 2-Oxo-3-hydroxy-4-phosphobutanoate + L-Glutamate (R05085, EC 2.6.1.52). Catalysed by phosphoserine aminotransferase: serC.
Pyridoxine phosphate <=> Pyridoxal phosphate. Pyridoxine phosphate + Oxygen <=> Hydrogen peroxide + Pyridoxal phosphate (R00278, EC 1.4.3.5). Catalysed by pyridoxamine 5'-phosphate oxidase: pdxH (MalAC0309_1052), MalAC0309_2078.
Thiamin monophosphate <=> Thiamine. Thiamin monophosphate + H2O <=> Thiamine + Orthophosphate (R02135, EC 3.1.3.100). Catalysed by ribosome biogenesis GTPase / thiamine phosphate phosphatase: MalAC0309_2123.
2-trans,6-trans-Farnesal <=> Farnesoic acid. 2-trans,6-trans-Farnesal + NAD+ + H2O <=> Farnesoic acid + NADH + H+ (R08146, EC 1.2.1.3). Catalysed by aldehyde dehydrogenase (NAD+): MalAC0309_1714.
L-Threonine <=> 2-Oxobutanoate. L-Threonine <=> 2-Oxobutanoate + Ammonia (R00996, EC 4.3.1.19). Catalysed by threonine dehydratase: ilvA (MalAC0309_0852).
Very-long-chain acyl-CoA <=> Very-long-chain alpha-carboxyacyl-CoA. ATP + Very-long-chain acyl-CoA + HCO3- <=> ADP + Orthophosphate + Very-long-chain alpha-carboxyacyl-CoA (R13256, EC 6.4.1.-). Catalysed by acetyl-CoA/propionyl-CoA/long-chain acyl-CoA carboxylase, biotin carboxylase, biotin carboxyl carrier protein: MalAC0309_2326; propionyl-CoA/long-chain acyl-CoA carboxylase carboxyl transferase subunit: MalAC0309_2319.
L-Arginine <=> L-Ornithine + Urea. L-Arginine + H2O <=> L-Ornithine + Urea (R00551, EC 3.5.3.1). Catalysed by arginase: MalAC0309_1875.
D-Glyceraldehyde <=> D-Glycerate. D-Glyceraldehyde + H2O + Oxidized ferredoxin <=> D-Glycerate + H+ + Reduced ferredoxin (R08571, EC 1.2.7.5). Catalysed by aldehyde:ferredoxin oxidoreductase: MalAC0309_2484.
Propanoyl-CoA <=> Propenoyl-CoA. Propanoyl-CoA + Oxygen <=> Propenoyl-CoA + Hydrogen peroxide (R12356, EC 1.3.3.6). Catalysed by acyl-CoA oxidase: acx2.
3-Oxopropanoate <=> Acetyl-CoA. 3-Oxopropanoate + CoA + NAD+ <=> Acetyl-CoA + CO2 + NADH + H+ (R00705, EC 1.2.1.18, 1.2.1.27). Catalysed by malonate-semialdehyde dehydrogenase (acetylating) / methylmalonate-semialdehyde dehydrogenase: mmsA (MalAC0309_0882).
3-Oxopropanoate <=> Acetyl-CoA. 3-Oxopropanoate + CoA + NADP+ <=> Acetyl-CoA + CO2 + NADPH + H+ (R00706, EC 1.2.1.18). Catalysed by malonate-semialdehyde dehydrogenase (acetylating) / methylmalonate-semialdehyde dehydrogenase: mmsA.
3,4-Dihydroxyphenylacetate <=> 2-Hydroxy-5-carboxymethylmuconate semialdehyde. 3,4-Dihydroxyphenylacetate + Oxygen <=> 2-Hydroxy-5-carboxymethylmuconate semialdehyde (R03303, EC 1.13.11.15). Catalysed by 3,4-dihydroxyphenylacetate 2,3-dioxygenase: MalAC0309_2155.
Ascorbate <=> L-Ascorbate 6-phosphate. Protein N(pi)-phospho-L-histidine + Ascorbate <=> Protein histidine + L-Ascorbate 6-phosphate (R07671, EC 2.7.1.194). Catalysed by ascorbate PTS system EIIA or EIIAB component: MalAC0309_2334; ascorbate PTS system EIIB component: MalAC0309_2333.
L-Ribulose 5-phosphate <=> D-Xylulose 5-phosphate (R05850, EC 5.1.3.4). Catalysed by L-ribulose-5-phosphate 4-epimerase: MalAC0309_2533.
L-Serine <=> Pyruvate. L-Serine <=> Pyruvate + Ammonia (R00220, EC 4.3.1.17, 4.3.1.19). Catalysed by L-serine dehydratase: sdaA (MalAC0309_0822); threonine dehydratase: ilvA.
3-Aminopropanal <=> beta-Alanine. 3-Aminopropanal + NAD+ + H2O <=> beta-Alanine + NADH + H+ (R00904, EC 1.2.1.3). Catalysed by aldehyde dehydrogenase (NAD+): MalAC0309_1714.
UDP-N-acetyl-alpha-D-glucosamine <=> UDP-N-acetyl-2-amino-2-deoxy-D-glucuronate. UDP-N-acetyl-alpha-D-glucosamine + 2 NAD+ + H2O <=> UDP-N-acetyl-2-amino-2-deoxy-D-glucuronate + 2 NADH + 2 H+ (R00421, EC 1.1.1.136). Catalysed by UDP-N-acetyl-D-glucosamine dehydrogenase: MalAC0309_2288.
UDP-2-acetamido-3-amino-2,3-dideoxy-alpha-D-glucuronate <=> UDP-2,3-diacetamido-2,3-dideoxy-alpha-D-glucuronate. Acetyl-CoA + UDP-2-acetamido-3-amino-2,3-dideoxy-alpha-D-glucuronate <=> CoA + UDP-2,3-diacetamido-2,3-dideoxy-alpha-D-glucuronate (R10100, EC 2.3.1.201). Catalysed by UDP-2-acetamido-3-amino-2,3-dideoxy-glucuronate N-acetyltransferase: MalAC0309_2272.
Decaprenol phosphate + UDP-N-acetyl-D-glucosamine <=> GlcNAc-pyrophosphoryldecaprenol. UDP-N-acetyl-D-glucosamine + Decaprenol phosphate <=> UMP + GlcNAc-pyrophosphoryldecaprenol (R12075, EC 2.7.8.35). Catalysed by UDP-GlcNAc:undecaprenyl-phosphate/decaprenyl-phosphate GlcNAc-1-phosphate transferase: rfeA (MalAC0309_1853).
GlcNAc-pyrophosphoryldecaprenol + dTDP-L-rhamnose <=> Rhamnosyl-N-acetyl-glucosaminyl-decaprenyl diphosphate. dTDP-L-rhamnose + GlcNAc-pyrophosphoryldecaprenol <=> dTDP + Rhamnosyl-N-acetyl-glucosaminyl-decaprenyl diphosphate (R12077, EC 2.4.1.289). Catalysed by N-acetylglucosaminyl-diphospho-decaprenol L-rhamnosyltransferase: MalAC0309_2280, MalAC0309_2299.
1D-myo-Inositol 3-phosphate <=> myo-Inositol. 1D-myo-Inositol 3-phosphate + H2O <=> myo-Inositol + Orthophosphate (R01187, EC 3.1.3.25). Catalysed by myo-inositol-1(or 4)-monophosphatase: MalAC0309_2581.
N4-Acetylaminobutanal <=> 4-Acetamidobutanoate. N4-Acetylaminobutanal + NAD+ + H2O <=> 4-Acetamidobutanoate + NADH + H+ (R05050, EC 1.2.1.3). Catalysed by aldehyde dehydrogenase (NAD+): MalAC0309_1714.
1-Acyl-sn-glycerol 3-phosphate <=> Phosphatidate. Phosphatidate + CoA <=> 1-Acyl-sn-glycerol 3-phosphate + Acyl-CoA (R02241, EC 2.3.1.51). Catalysed by 1-acyl-sn-glycerol-3-phosphate acyltransferase: plsC (MalAC0309_0950), MalAC0309_1280.
2,5-Dioxopentanoate <=> 2-Oxoglutarate. 2,5-Dioxopentanoate + NADP+ + H2O <=> 2-Oxoglutarate + NADPH + H+ (R00264, EC 1.2.1.3). Catalysed by aldehyde dehydrogenase (NAD+): MalAC0309_1714.
Phosphatidate <=> CDP-diacylglycerol. CTP + Phosphatidate <=> Diphosphate + CDP-diacylglycerol (R01799, EC 2.7.7.41). Catalysed by phosphatidate cytidylyltransferase: MalAC0309_2027.
L-Arogenate <=> L-Phenylalanine. L-Arogenate <=> L-Phenylalanine + H2O + CO2 (R00691, EC 4.2.1.51). Catalysed by prephenate dehydratase: pheA.
Betaine aldehyde <=> Betaine. Betaine aldehyde + NAD+ + H2O <=> Betaine + NADH + 2 H+ (R02565, EC 1.2.1.8). Catalysed by betaine-aldehyde dehydrogenase: MalAC0309_1834, MalAC0309_2631.
Betaine aldehyde <=> Betaine. Betaine aldehyde + NADP+ + H2O <=> Betaine + NADPH + 2 H+ (R02566, EC 1.2.1.8). Catalysed by betaine-aldehyde dehydrogenase: MalAC0309_1834, MalAC0309_2631.
Hexadecanoic acid <=> Palmitoyl-CoA. ATP + Hexadecanoic acid + CoA <=> AMP + Palmitoyl-CoA + Diphosphate (R01280, EC 6.2.1.3). Catalysed by long-chain-fatty-acid---CoA ligase: MalAC0309_0879, MalAC0309_1278.
Ubiquinone + NADH + H+ => Ubiquinol + NAD+. Ubiquinone + NADH + H+ + 4 H+ <=> Ubiquinol + NAD+ + 4 H+ (R11945, EC 7.1.1.2). Catalysed by NAD(P)H-quinone oxidoreductase subunit 5: MalAC0309_0861.
D-Ribose 5-phosphate <=> 5-Phospho-alpha-D-ribose 1-diphosphate. ATP + D-Ribose 5-phosphate <=> AMP + 5-Phospho-alpha-D-ribose 1-diphosphate (R01049, EC 2.7.6.1). Catalysed by ribose-phosphate pyrophosphokinase: prs (MalAC0309_0825).
D-Ribose 5-phosphate + D-Glyceraldehyde 3-phosphate + L-Glutamine <=> Pyridoxal phosphate. D-Ribose 5-phosphate + D-Glyceraldehyde 3-phosphate + L-Glutamine <=> Pyridoxal phosphate + L-Glutamate + 3 H2O + Orthophosphate (R10089, EC 4.3.3.6). Catalysed by pyridoxal 5'-phosphate synthase pdxS subunit: pdxS (MalAC0309_1369); pyridoxal 5'-phosphate synthase pdxT subunit: MalAC0309_1370.
2-Oxoadipate <=> Glutaryl-CoA. 2-Oxoadipate + CoA + NAD+ <=> Glutaryl-CoA + CO2 + NADH + H+ (R01933, EC 1.2.1.-). Catalysed by dihydrolipoyl dehydrogenase: MalAC0309_1323.
6-Deoxy-6-sulfo-D-fructose 1-phosphate <=> (2S)-3-Sulfolactaldehyde. 6-Deoxy-6-sulfo-D-fructose 1-phosphate <=> Glycerone phosphate + (2S)-3-Sulfolactaldehyde (R10760, EC 4.1.2.57). Catalysed by sulfofructosephosphate aldolase: MalAC0309_0355.
Malonyl-[acyl-carrier protein] + Hexadecanoyl-[acp] <=> 3-Oxostearoyl-[acp]. Hexadecanoyl-[acp] + Malonyl-[acyl-carrier protein] <=> 3-Oxostearoyl-[acp] + Acyl-carrier protein + CO2 (R07762, EC 2.3.1.179). Catalysed by 3-oxoacyl-[acyl-carrier-protein] synthase II: fabF.
3-Oxostearoyl-[acp] <=> (3R)-3-Hydroxyoctadecanoyl-[acyl-carrier protein]. 3-Oxostearoyl-[acp] + NADPH + H+ <=> (3R)-3-Hydroxyoctadecanoyl-[acyl-carrier protein] + NADP+ (R07763, EC 1.1.1.100). Catalysed by 3-oxoacyl-[acyl-carrier protein] reductase: fabG.
Octanoic acid <=> [Lipoyl-carrier protein E2]-N6-octanoyl-L-lysine. ATP + Octanoic acid + Lipoyl-carrier protein E2 <=> [Lipoyl-carrier protein E2]-N6-octanoyl-L-lysine + AMP + Diphosphate (R12429, EC 6.3.1.20). Catalysed by lipoate---protein ligase: MalAC0309_0395.
CoA <=> Acyl-carrier protein. CoA + Apo-[acyl-carrier protein] <=> Adenosine 3',5'-bisphosphate + Acyl-carrier protein (R01625, EC 2.7.8.7). Catalysed by holo-[acyl-carrier protein] synthase: acpS (MalAC0309_0528).
Acetoacetyl-CoA <=> Acetoacetate. Succinyl-CoA + Acetoacetate <=> Succinate + Acetoacetyl-CoA (R00410, EC 2.8.3.5). Catalysed by 3-oxoacid CoA-transferase subunit A: pcaI1 (MalAC0309_1810); 3-oxoacid CoA-transferase subunit B: MalAC0309_1809.
3-Oxopropanoate <=> beta-Alanine. beta-Alanine + 2-Oxoglutarate <=> 3-Oxopropanoate + L-Glutamate (R00908, EC 2.6.1.19, 2.6.1.55). Catalysed by 4-aminobutyrate aminotransferase / (S)-3-amino-2-methylpropionate transaminase / 5-aminovalerate transaminase: gabT; taurine---2-oxoglutarate transaminase: MalAC0309_0968.
Propanoyl-CoA <=> Propanoyl phosphate. Propanoyl-CoA + Orthophosphate <=> Propanoyl phosphate + CoA (R00921, EC 2.3.1.8). Catalysed by phosphate acetyltransferase: eutD.
Propanoyl-CoA <=> 2-Methylacetoacetyl-CoA. Propanoyl-CoA + Acetyl-CoA <=> CoA + 2-Methylacetoacetyl-CoA (R00927, EC 2.3.1.16). Catalysed by acetyl-CoA acyltransferase: fadA.
Propanoyl-CoA <=> Enzyme N6-(S-propyldihydrolipoyl)lysine. Propanoyl-CoA + Enzyme N6-(dihydrolipoyl)lysine <=> CoA + Enzyme N6-(S-propyldihydrolipoyl)lysine (R10998, EC 2.3.1.168). Catalysed by 2-oxoisovalerate dehydrogenase E2 component (dihydrolipoyl transacylase): sucB, MalAC0309_1901.
Fumarate <=> L-Aspartate. L-Aspartate <=> Fumarate + Ammonia (R00490, EC 4.3.1.1). Catalysed by aspartate ammonia-lyase: aspA (MalAC0309_1068).
L-Glutamate <=> L-Glutamine. L-Glutamine + H2O <=> L-Glutamate + Ammonia (R00256, EC 3.5.1.2, 6.3.5.5). Catalysed by glutaminase: MalAC0309_2663; carbamoyl-phosphate synthase large subunit: MalAC0309_1413; carbamoyl-phosphate synthase small subunit: MalAC0309_1412; phosphoribosylformylglycinamidine synthase subunit PurQ / glutaminase: purQ.
L-Glutamate <=> D-Glutamate (R00260, EC 5.1.1.3). Catalysed by glutamate racemase: murI (MalAC0309_0979).
2-Oxoglutarate <=> L-Glutamate. 2 L-Glutamate + NADP+ <=> L-Glutamine + 2-Oxoglutarate + NADPH + H+ (R00114, EC 1.4.1.13). Catalysed by glutamate synthase (NADPH) large chain: gltB; glutamate synthase (NADPH) small chain: gltD.
L-Glutamate <=> (S)-1-Pyrroline-5-carboxylate. (S)-1-Pyrroline-5-carboxylate + NAD+ + 2 H2O <=> L-Glutamate + NADH + H+ (R00707, EC 1.2.1.88). Catalysed by RHH-type transcriptional regulator, proline utilization regulon repressor / proline dehydrogenase / delta 1-pyrroline-5-carboxylate dehydrogenase: MalAC0309_0293.
(4R)-4-Hydroxy-2-oxoglutarate <=> L-erythro-4-Hydroxyglutamate. L-erythro-4-Hydroxyglutamate + 2-Oxoglutarate <=> (4R)-4-Hydroxy-2-oxoglutarate + L-Glutamate (R05052, EC 2.6.1.1). Catalysed by aspartate aminotransferase: aspC.
L-erythro-4-Hydroxyglutamate <=> L-1-Pyrroline-3-hydroxy-5-carboxylate. L-1-Pyrroline-3-hydroxy-5-carboxylate + NAD+ + 2 H2O <=> L-erythro-4-Hydroxyglutamate + NADH + H+ (R04444, EC 1.2.1.88). Catalysed by RHH-type transcriptional regulator, proline utilization regulon repressor / proline dehydrogenase / delta 1-pyrroline-5-carboxylate dehydrogenase: MalAC0309_0293.
L-erythro-4-Hydroxyglutamate <=> L-1-Pyrroline-3-hydroxy-5-carboxylate. L-1-Pyrroline-3-hydroxy-5-carboxylate + NADP+ + 2 H2O <=> L-erythro-4-Hydroxyglutamate + NADPH + H+ (R04445, EC 1.2.1.88). Catalysed by RHH-type transcriptional regulator, proline utilization regulon repressor / proline dehydrogenase / delta 1-pyrroline-5-carboxylate dehydrogenase: MalAC0309_0293.
L-erythro-4-Hydroxyglutamate <=> L-4-Hydroxyglutamate semialdehyde. L-erythro-4-Hydroxyglutamate + NADH + H+ <=> L-4-Hydroxyglutamate semialdehyde + NAD+ + H2O (R05051, EC 1.2.1.88). Catalysed by RHH-type transcriptional regulator, proline utilization regulon repressor / proline dehydrogenase / delta 1-pyrroline-5-carboxylate dehydrogenase: MalAC0309_0293.
Glyoxylate <=> Glycolate. Glycolate + Acceptor <=> Glyoxylate + Reduced acceptor (R00476, EC 1.1.99.14). Catalysed by glycolate dehydrogenase FAD-linked subunit: MalAC0309_1260.
Pyridoxine <=> Pyridoxine phosphate. ATP + Pyridoxine <=> ADP + Pyridoxine phosphate (R01909, EC 2.7.1.35). Catalysed by pyridoxine kinase: MalAC0309_1367.
Hydroxypyruvate <=> 2-Hydroxy-3-oxopropanoate (R01394, EC 5.3.1.22). Catalysed by hydroxypyruvate isomerase: MalAC0309_2464.
Glycine <=> L-Threonine. L-Threonine <=> Glycine + Acetaldehyde (R00751, EC 4.1.2.48). Catalysed by threonine aldolase: MalAC0309_0088.
Pyruvate <=> (S)-Lactate. (S)-Lactate + 2 Ferricytochrome c <=> Pyruvate + 2 Ferrocytochrome c + 2 H+ (R00196, EC 1.1.2.3). Catalysed by L-lactate dehydrogenase (cytochrome): MalAC0309_0342.
Acetate <=> Acetyl adenylate. ATP + Acetate <=> Diphosphate + Acetyl adenylate (R00316, EC 6.2.1.1). Catalysed by acetyl-CoA synthetase: acsA.
Acetyl adenylate <=> Acetyl-CoA. Acetyl adenylate + CoA <=> AMP + Acetyl-CoA (R00236, EC 6.2.1.1). Catalysed by acetyl-CoA synthetase: acsA.
Acetaldehyde <=> Acetate. Acetaldehyde + NAD+ + H2O <=> Acetate + NADH + H+ (R00710, EC 1.2.1.3). Catalysed by aldehyde dehydrogenase (NAD+): MalAC0309_1714.
Acetaldehyde <=> Acetate. Acetaldehyde + NADP+ + H2O <=> Acetate + NADPH + H+ (R00711, EC 1.2.1.-). Catalysed by aldehyde dehydrogenase: MalAC0309_1663.
Pyruvate <=> Acetyl-CoA. Pyruvate + CoA + NAD+ <=> Acetyl-CoA + CO2 + NADH + H+ (R00209, EC 1.2.1.104). Catalysed by pyruvate dehydrogenase E1 component: MalAC0309_1655; dihydrolipoyl dehydrogenase: MalAC0309_1323; pyruvate dehydrogenase E2 component (dihydrolipoyllysine-residue acetyltransferase): sucB (MalAC0309_1322), MalAC0309_2384.
Pyruvate <=> (R)-Lactate. (R)-Lactate + Acceptor <=> Pyruvate + Reduced acceptor (R00297, EC 1.1.99.6). Catalysed by D-lactate dehydrogenase: MalAC0309_0328, MalAC0309_0375.
Pyruvate <=> (S)-Lactate. (S)-Lactate + NAD+ <=> Pyruvate + NADH + H+ (R00703, EC 1.1.1.27). Catalysed by L-lactate dehydrogenase: MalAC0309_1263.
Pyruvate <=> L-Cysteine. L-Cysteine + H2O <=> Hydrogen sulfide + Pyruvate + Ammonia (R00782, EC 4.4.1.13). Catalysed by cysteine-S-conjugate beta-lyase: MalAC0309_0406.
L-Cystine <=> Thiocysteine. L-Cystine + H2O <=> Pyruvate + Ammonia + Thiocysteine (R02408, EC 4.4.1.13). Catalysed by cysteine-S-conjugate beta-lyase: MalAC0309_0406.
L-Cysteate <=> 3-Sulfopyruvate. L-Cysteate + 2-Oxoglutarate <=> 3-Sulfopyruvate + L-Glutamate (R02433, EC 2.6.1.1). Catalysed by aspartate aminotransferase: aspC.
D-Alanine <=> D-Alanyl-D-alanine. ATP + 2 D-Alanine <=> ADP + Orthophosphate + D-Alanyl-D-alanine (R01150, EC 6.3.2.4). Catalysed by D-alanine-D-alanine ligase: ddlB (MalAC0309_0214), MalAC0309_0954.
Pyruvate <=> Mercaptopyruvate. Mercaptopyruvate + Thioredoxin <=> Hydrogen sulfide + Pyruvate + Thioredoxin disulfide (R03105, EC 2.8.1.2). Catalysed by thiosulfate/3-mercaptopyruvate sulfurtransferase: MalAC0309_0394.
3-Sulfinylpyruvate <=> 3-Sulfino-L-alanine. 3-Sulfino-L-alanine + 2-Oxoglutarate <=> 3-Sulfinylpyruvate + L-Glutamate (R02619, EC 2.6.1.1). Catalysed by aspartate aminotransferase: aspC.
L-Cysteine + [Enzyme]-cysteine <=> [Enzyme]-S-sulfanylcysteine. [Enzyme]-cysteine + L-Cysteine <=> [Enzyme]-S-sulfanylcysteine + L-Alanine (R07460, EC 2.8.1.7). Catalysed by cysteine desulfurase: iscS (MalAC0309_1687), MalAC0309_2012.
Taurine <=> Sulfoacetaldehyde. Taurine + 2-Oxoglutarate <=> Sulfoacetaldehyde + L-Glutamate (R01684, EC 2.6.1.55). Catalysed by taurine---2-oxoglutarate transaminase: MalAC0309_0968.
Mercaptopyruvate <=> L-Cysteine. L-Cysteine + 2-Oxoglutarate <=> Mercaptopyruvate + Glutamate (R00896, EC 2.6.1.1). Catalysed by aspartate aminotransferase: aspC.
Phosphoenolpyruvate <=> Pyruvate. Nucleoside triphosphate + Pyruvate <=> NDP + Phosphoenolpyruvate (R02320, EC 2.7.1.40). Catalysed by pyruvate kinase: MalAC0309_1437.
Oxaloacetate <=> L-Aspartate. L-Aspartate + H2O + Oxygen <=> Oxaloacetate + Ammonia + Hydrogen peroxide (R00357, EC 1.4.3.16). Catalysed by L-aspartate oxidase: MalAC0309_1689.
2-Oxoglutarate <=> Succinyl-CoA. 2-Oxoglutarate + CoA + NAD+ <=> Succinyl-CoA + CO2 + NADH + H+ (R08549, EC 1.2.1.105). Catalysed by dihydrolipoyl dehydrogenase: MalAC0309_1323; multifunctional 2-oxoglutarate metabolism enzyme: kgd.
D-Glutamate <=> D-Glutamine. D-Glutamine + H2O <=> D-Glutamate + Ammonia (R01579, EC 3.5.1.2). Catalysed by glutaminase: MalAC0309_2663; phosphoribosylformylglycinamidine synthase subunit PurQ / glutaminase: purQ.
2-Hydroxy-6-oxoocta-2,4,7-trienoate <=> 3-Vinylcatechol. 3-Vinylcatechol + Oxygen <=> 2-Hydroxy-6-oxoocta-2,4,7-trienoate (R05404, EC 1.13.11.2). Catalysed by catechol 2,3-dioxygenase: MalAC0309_0033.
2-Methylpropanoyl-CoA <=> 2-Methylprop-2-enoyl-CoA. 2-Methylpropanoyl-CoA + Acceptor <=> 2-Methylprop-2-enoyl-CoA + Reduced acceptor (R02661, EC 1.3.8.5). Catalysed by short-chain 2-methylacyl-CoA dehydrogenase: MalAC0309_2110.
(S)-Methylmalonate semialdehyde <=> Propanoyl-CoA. (S)-Methylmalonate semialdehyde + CoA + NAD+ <=> Propanoyl-CoA + CO2 + NADH + H+ (R00935, EC 1.2.1.27). Catalysed by malonate-semialdehyde dehydrogenase (acetylating) / methylmalonate-semialdehyde dehydrogenase: mmsA.
(S)-Methylmalonate semialdehyde <=> Methylmalonate. (S)-Methylmalonate semialdehyde + NAD+ + H2O <=> Methylmalonate + NADH + H+ (R03869, EC 1.2.1.3). Catalysed by aldehyde dehydrogenase (NAD+): MalAC0309_1714.
(S)-Methylmalonate semialdehyde <=> L-3-Aminoisobutanoate. L-3-Aminoisobutanoate + 2-Oxoglutarate <=> (S)-Methylmalonate semialdehyde + L-Glutamate (R04188, EC 2.6.1.22). Catalysed by 4-aminobutyrate aminotransferase / (S)-3-amino-2-methylpropionate transaminase / 5-aminovalerate transaminase: gabT.

This pathway is Metabolic pathways - Microcella alkaliphila.
KEGG pathway malk01100
